One subsystem of KBase model GCF_001652465.1, a genome-scale metabolic model of Microbacterium aurantiacum: 7 reactions and 11 genes.
The model file names no subsystems; reactions are grouped by the subsystem or pathway that their identifiers have in BiGG, VMH, KEGG or MetaCyc, so a group may be only a fragment of its pathway.

1. (S)-3-Hydroxybutanoyl-CoA:NAD+ oxidoreductase, EC 1.1.1.211, 1.1.1.35
   NAD + (S)-3-Hydroxybutyryl-CoA ⇌ NADH + H+ + Acetoacetyl-CoA  (cytosol)
   Genes: A8L33_RS02265 and A8L33_RS09835

2. Acetyl-CoA:acetyl-CoA C-acetyltransferase, EC 2.3.1.9
   2 Acetyl-CoA ⇌ CoA + Acetoacetyl-CoA  (cytosol)
   Genes: (A8L33_RS01285 and A8L33_RS02150 and A8L33_RS11660 and A8L33_RS09840) or (A8L33_RS01285 and A8L33_RS02150 and A8L33_RS11660)

3. acyl-CoA dehydrogenase (octanoyl-CoA)
   NADH + H+ + (2E)-Octenoyl-CoA → NAD + Octanoyl-CoA  (cytosol)
   Genes: A8L33_RS04630 and A8L33_RS12975

4. acyl-CoA dehydrogenase (tetradecanoyl-CoA)
   NADH + H+ + (2E)-Tetradecenoyl-CoA → NAD + Myristoyl-CoA  (cytosol)
   Genes: A8L33_RS04630 and A8L33_RS12975

5. (S)-3-Hydroxybutanoyl-CoA 3-epimerase, EC 5.1.2.3
   (S)-3-Hydroxybutyryl-CoA ⇌ (R)-3-Hydroxybutanoyl-CoA  (cytosol)
   Genes: A8L33_RS09835

6. (S)-3-Hydroxybutanoyl-CoA hydro-lyase, EC 4.2.1.-, 4.2.1.17, 4.2.1.55
   (S)-3-Hydroxybutyryl-CoA ⇌ H2O + Crotonyl-CoA  (cytosol)
   Genes: A8L33_RS02260 and A8L33_RS09835 and A8L33_RS02120

7. Butanoyl-CoA:oxygen 2-oxidoreductase, EC 1.3.3.6, 1.3.8.1, 1.3.99.-
   Crotonyl-CoA + FADH2 → FAD + H+ + Butyryl-CoA  (cytosol)
   Genes: A8L33_RS09690

Genes: A8L33_RS02265, A8L33_RS09835, A8L33_RS01285, A8L33_RS02150, A8L33_RS11660, A8L33_RS09840, A8L33_RS04630, A8L33_RS12975, A8L33_RS09690, A8L33_RS02260, A8L33_RS02120

Subsystem: Fatty Acid Degradation